. (ModelSEED/MicrobiomeNotebooks): Butanoate metabolism
Organism: Bilophila wadsworthia ATCC 49260
4 reactions and 6 genes.
The model file names no subsystems; reactions are grouped by the subsystem or pathway that their identifiers have in BiGG, VMH, KEGG or MetaCyc, so a group may be only a fragment of its pathway.

1. Acetoacetate:CoA ligase (AMP-forming), EC 6.2.1.16
   ATP + CoA + Acetoacetate -> PPi + AMP + H+ + Acetoacetyl-CoA  (cytosol)
   Genes: MLHPCA_01265 or MLHPCA_02380 or MLHPCA_11950

2. Vinylacetyl-CoA delta3-delta2-isomerase, EC 5.3.3.3
   3-Butenoyl-CoA <-> Crotonyl-CoA  (cytosol)
   Genes: MLHPCA_21090

3. butanoyl-CoA:phosphate butanoyltransferase, EC 2.3.1.19
   Phosphate + Butyryl-CoA -> CoA + Butanoylphosphate  (cytosol)
   Genes: MLHPCA_14260

4. ATP:butanoate 1-phosphotransferase, EC 2.7.2.7
   ADP + Butanoylphosphate -> ATP + Butyrate  (cytosol)
   Genes: MLHPCA_14255

Genes: MLHPCA_01265, MLHPCA_02380, MLHPCA_11950, MLHPCA_21090, MLHPCA_14260, MLHPCA_14255